Peptide metabolism in Salmonella enterica subsp enterica serovar Paratyphi A str JX05 19
Subsystem of AGORA2 Salmonella enterica subsp enterica serovar Paratyphi A str JX05 19, a genome-scale metabolic model of Salmonella enterica subsp enterica serovar Paratyphi A str JX05 19, version 2.01. It holds 18 reactions and 7 genes.

1. Hydrolysis of L-alanyl-L-aspartate, EC 3.4.11.23
   L-alanyl-L-aspartate + Water <-> L-alanine + L-aspartate  (cytosol)
   Genes: JXSPA_RS07920 or JXSPA_RS26290 or JXSPA_RS14920 or JXSPA_RS17930 or JXSPA_RS15460 or JXSPA_RS08400 or (JXSPA_RS15460 or JXSPA_RS26515)

2. Hydrolysis of L-alanyl-L-glutamine, EC 3.4.11.23
   L-alanyl-L-glutamine + Water <-> L-alanine + L-glutamine  (cytosol)
   Genes: JXSPA_RS07920 or JXSPA_RS26290 or JXSPA_RS14920 or JXSPA_RS17930 or JXSPA_RS15460 or JXSPA_RS08400 or (JXSPA_RS15460 or JXSPA_RS26515)

3. Hydrolysis of L-alanyl-L-glutamate, EC 3.4.11.23
   L-alanyl-L-glutamate + Water <-> L-alanine + L-glutamate  (cytosol)
   Genes: JXSPA_RS07920 or JXSPA_RS26290 or JXSPA_RS14920 or JXSPA_RS17930 or JXSPA_RS15460 or JXSPA_RS08400 or (JXSPA_RS26515 or JXSPA_RS15460)

4. Hydrolysis of L-alanylglycine, EC 3.4.11.23
   L-alanylglycine + Water <-> L-alanine + Glycine  (cytosol)
   Genes: JXSPA_RS07920 or JXSPA_RS26290 or JXSPA_RS14920 or JXSPA_RS17930 or JXSPA_RS15460 or JXSPA_RS08400 or (JXSPA_RS26515 or JXSPA_RS15460)

5. Hydrolysis of L-alanyl-L-histidine, EC 3.4.11.23
   L-alanyl-L-histidine + Water <-> L-alanine + L-histidine  (cytosol)
   Genes: JXSPA_RS07920 or JXSPA_RS26290 or JXSPA_RS14920 or JXSPA_RS17930 or JXSPA_RS15460 or JXSPA_RS08400 or (JXSPA_RS26515 or JXSPA_RS15460)

6. Hydrolysis of L-alanyl-L-leucine, EC 3.4.11.23
   L-alanyl-L-leucine + Water <-> L-alanine + L-leucine  (cytosol)
   Genes: JXSPA_RS07920 or JXSPA_RS26290 or JXSPA_RS14920 or JXSPA_RS17930 or JXSPA_RS15460 or JXSPA_RS08400 or (JXSPA_RS26515 or JXSPA_RS15460)

7. Hydrolysis of L-alanyl-L-threonine, EC 3.4.11.23
   L-alanyl-L-threonine + Water <-> L-alanine + L-threonine  (cytosol)
   Genes: JXSPA_RS07920 or JXSPA_RS26290 or JXSPA_RS14920 or JXSPA_RS17930 or JXSPA_RS15460 or JXSPA_RS08400 or (JXSPA_RS26515 or JXSPA_RS15460)

8. Hydrolysis of L-methionyl-L-alanine, EC 3.4.11.23
   Water + L-methionyl-L-alanine <-> L-alanine + L-methionine  (cytosol)
   Genes: JXSPA_RS07920 or JXSPA_RS26290 or JXSPA_RS14920 or JXSPA_RS17930 or JXSPA_RS15460 or JXSPA_RS08400 or (JXSPA_RS26515 or JXSPA_RS15460)

9. Hydrolysis of Glycyl-L-methionine, EC 3.4.11.23
   Glycyl-L-methionine + Water <-> Glycine + L-methionine  (cytosol)
   Genes: JXSPA_RS07920 or JXSPA_RS26290 or JXSPA_RS14920 or JXSPA_RS17930 or JXSPA_RS15460 or JXSPA_RS08400 or (JXSPA_RS26515 or JXSPA_RS15460)

10. Hydrolysis of Glycyl-L-asparagine, EC 3.4.11.23
   Glycyl-L-asparagine + Water <-> L-asparagine + Glycine  (cytosol)
   Genes: JXSPA_RS07920 or JXSPA_RS26290 or JXSPA_RS14920 or JXSPA_RS17930 or JXSPA_RS15460 or JXSPA_RS08400 or (JXSPA_RS15460 or JXSPA_RS26515)

11. Hydrolysis of Glycyl-L-aspartate, EC 3.4.11.23
   Glycyl-L-aspartate + Water <-> L-aspartate + Glycine  (cytosol)
   Genes: JXSPA_RS07920 or JXSPA_RS26290 or JXSPA_RS14920 or JXSPA_RS17930 or JXSPA_RS15460 or JXSPA_RS08400 or (JXSPA_RS15460 or JXSPA_RS26515)

12. Hydrolysis of Glycyl-L-glutamine, EC 3.4.11.23
   Glycyl-L-glutamine + Water <-> L-glutamine + Glycine  (cytosol)
   Genes: JXSPA_RS07920 or JXSPA_RS26290 or JXSPA_RS14920 or JXSPA_RS17930 or JXSPA_RS15460 or JXSPA_RS08400 or (JXSPA_RS26515 or JXSPA_RS15460)

13. Hydrolysis of Glycyl-L-glutamate, EC 3.4.11.23
   Glycyl-L-glutamate + Water <-> L-glutamate + Glycine  (cytosol)
   Genes: JXSPA_RS07920 or JXSPA_RS26290 or JXSPA_RS14920 or JXSPA_RS17930 or JXSPA_RS15460 or JXSPA_RS08400 or (JXSPA_RS15460 or JXSPA_RS26515)

14. Hydrolysis of Glycylleucine, EC 3.4.11.2
   Glycylleucine + Water <-> Glycine + L-leucine  (cytosol)
   Genes: JXSPA_RS07920 or JXSPA_RS26290 or JXSPA_RS14920 or JXSPA_RS17930 or JXSPA_RS15460 or JXSPA_RS08400 or (JXSPA_RS26515 or JXSPA_RS15460)

15. Hydrolysis of Glycylphenylalanine, EC 3.4.11.2
   Glycylphenylalanine + Water <-> Glycine + L-phenylalanine  (cytosol)
   Genes: JXSPA_RS07920 or JXSPA_RS26290 or JXSPA_RS14920 or JXSPA_RS17930 or JXSPA_RS15460 or JXSPA_RS08400 or (JXSPA_RS15460 or JXSPA_RS26515)

16. Hydrolysis of Prolylglycine, EC 3.4.13.18
   Glycylproline + Water <-> Glycine + L-proline  (cytosol)
   Genes: JXSPA_RS07920 or JXSPA_RS26290 or JXSPA_RS14920 or JXSPA_RS17930 or JXSPA_RS15460 or JXSPA_RS08400 or (JXSPA_RS26515 or JXSPA_RS15460)

17. Hydrolysis of Glycyl-L-tyrosine, EC 3.4.11.23
   Glycyl-L-tyrosine + Water <-> Glycine + L-tyrosine  (cytosol)
   Genes: JXSPA_RS07920 or JXSPA_RS26290 or JXSPA_RS14920 or JXSPA_RS17930 or JXSPA_RS15460 or JXSPA_RS08400 or (JXSPA_RS26515 or JXSPA_RS15460)

18. Gly-Cys aminopeptidase
   Gly-Cys + Water -> L-cysteine + Glycine  (cytosol)
   Genes: JXSPA_RS07920 or JXSPA_RS26290 or JXSPA_RS14920 or JXSPA_RS17930 or JXSPA_RS15460 or JXSPA_RS08400 or (JXSPA_RS26515 or JXSPA_RS15460)